Fatty Acid Degradation in Coprococcus comes (metagenomic species pangenome msp_0259)
Subsystem of Gut microbiome atlas model msp_0259, a genome-scale metabolic model of Coprococcus comes (metagenomic species pangenome msp_0259). It holds 6 reactions.
The model file names no subsystems; reactions are grouped by the subsystem or pathway that their identifiers have in BiGG, VMH, KEGG or MetaCyc, so a group may be only a fragment of its pathway.

1. Acetyl-CoA:acetyl-CoA C-acetyltransferase, EC 2.3.1.16, 2.3.1.9
   CoA + Acetoacetyl-CoA → 2 Acetyl-CoA  (cytosol)

2. (S)-3-Hydroxybutanoyl-CoA hydro-lyase, EC 4.2.1.17
   (S)-3-Hydroxybutyryl-CoA ⇌ H2O + Crotonyl-CoA  (cytosol)

3. Butanoyl-CoA:oxygen 2-oxidoreductase, EC 1.3.3.6, 1.3.99.2, 1.3.99.3, 1.3.99.-
   Crotonyl-CoA + FADH2 → FAD + Butyryl-CoA  (cytosol)

4. Hexanoyl-CoA:(acceptor) 2,3-oxidoreductase, EC 1.3.3.6, 1.3.99.2, 1.3.99.3, 1.3.99.13, 1.3.99.-
   FADH2 + (2E)-Hexenoyl-CoA → FAD + Hexanoyl-CoA  (cytosol)

5. primary_alcohol:NAD+ oxidoreductase, EC 1.1.1.1, 1.1.1.71
   NADH + H+ + RCHO → NAD + 1-Alcohol  (cytosol)

6. Rubredoxin:NAD+ oxidoreductase, EC 1.18.1.1, 1.18.1.4
   NAD + Reduced rubredoxin ⇌ NADH + H+ + Oxidized rubredoxin  (cytosol)